One subsystem of L_lactis_310 (DriesClose/Validation-PaRMMoSaHN), a genome-scale metabolic model of an organism or community that the file does not name: 20 reactions and 5 genes.

1. Succinyl-CoA:L-homoserine O-succinyltransferase, EC 2.3.1.46
   Succinyl-CoA + L-Homoserine => CoA + O-Succinyl-L-homoserine  (cytosol)
   Genes: MAHDIM_11170
   KEGG R01777; MetaNetX MNXR100741

2. O-Succinyl-L-homoserine succinate-lyase (adding cysteine), EC 2.5.1.48
   H+ + Succinate + Cystathionine <=> L-Cysteine + O-Succinyl-L-homoserine  (cytosol)
   Genes: MAHDIM_00730 or MAHDIM_04655 or MAHDIM_11165
   KEGG R02508; MetaNetX MNXR107552

3. L-Cysteine hydrogen-sulfide-lyase (deaminating; pyruvate-forming), EC 4.4.1.1, 4.2.1.15
   H2O + L-Cysteine => H+ + Pyruvate + NH3 + H2S  (cytosol)
   Genes: MAHDIM_00730 or MAHDIM_04655 or MAHDIM_11165
   KEGG R00782; MetaNetX MNXR96994

4. L-Cystine L-Cysteine-lyase (deaminating), EC 4.4.1.1, 4.2.1.15
   H2O + L-Cystine <=> Pyruvate + NH3 + Thiocysteine  (cytosol)
   Genes: MAHDIM_00730 or MAHDIM_04655 or MAHDIM_11165
   KEGG R02408; MetaNetX MNXR96943

5. O4-succinyl-L-homoserine:hydrogen sulfide S-(3-amino-3-carboxypropyl)transferase, EC 2.5.1.48
   H2S + O-Succinyl-L-homoserine <=> Succinate + Homocysteine  (cytosol)
   Genes: MAHDIM_00730 or MAHDIM_04655 or MAHDIM_11165
   KEGG R01288; MetaNetX MNXR104382

6. O4-succinyl-L-homoserine:L-selenocysteine Se-(3-amino-3-carboxypropyl)transferase, EC 2.5.1.48
   Selenocysteine + O-Succinylhomoserine <=> H+ + Succinate + Selenocystathionine  (cytosol)
   Genes: MAHDIM_00730 or MAHDIM_04655 or MAHDIM_11165

7. O-Succinyl-L-homoserine succinate-lyase (adding cysteine), EC 2.5.1.48
   L-Cysteine + O-Succinyl-L-homoserine <=> H+ + Succinate + (2R)-2-azaniumyl-4-{[(2R)-2-azaniumyl-2-carboxylatoethyl]sulfanyl}butanoate  (cytosol)
   Genes: MAHDIM_00730 or MAHDIM_04655 or MAHDIM_11165

8. L-cystathionine L-homocysteine-lyase (deaminating; pyruvate-forming), EC 4.4.1.13, 4.4.1.6, 4.4.1.8
   H2O + (2R)-2-azaniumyl-4-{[(2R)-2-azaniumyl-2-carboxylatoethyl]sulfanyl}butanoate => Pyruvate + NH3 + Homocysteine  (cytosol)
   Genes: MAHDIM_00730 or MAHDIM_04655

9. 5-Methyltetrahydrofolate:L-homocysteine S-methyltransferase, EC 2.1.1.13
   Homocysteine + 5-Methyltetrahydrofolate => L-Methionine + Tetrahydrofolate  (cytosol)
   KEGG R00946; MetaNetX MNXR101481

10. 5-Methyltetrahydropteroyltri-L-glutamate:L-homocysteine S-methyltransferase, EC 2.1.1.14
   Homocysteine + 5-Methyltetrahydropteroyltri-L-glutamate => L-Methionine + Tetrahydropteroyltri-L-glutamate  (cytosol)
   Genes: MAHDIM_07165
   KEGG R04405; MetaNetX MNXR101555

11. 5-methyltetrahydropteroyltri-L-glutamate:L-selenohomocysteine Se-methyltransferase, EC 2.1.1.14
   5-Methyltetrahydropteroyltri-L-glutamate + Selenohomocysteine <=> Tetrahydropteroyltri-L-glutamate + Selenomethionine  (cytosol)
   Genes: MAHDIM_07165

12. Selenocystathionine L-homocysteine-lyase (deaminating), EC 4.4.1.13, 4.4.1.6, 4.4.1.8
   H2O + Selenocystathionine => Pyruvate + NH3 + Selenohomocysteine  (cytosol)
   Genes: MAHDIM_00730 or MAHDIM_04655
   KEGG R04941; MetaNetX MNXR104316

13. O-Acetylhomoserine succinate-lyase (adding cysteine), EC 2.5.1.48
   Selenocysteine + O-Acetylhomoserine <=> H+ + Acetate + Selenocystathionine  (cytosol)
   Genes: MAHDIM_00730 or MAHDIM_04655 or MAHDIM_11165

14. O-Acetyl-L-homoserine succinate-lyase (adding cysteine), EC 2.5.1.48
   O-Acetyl-L-homoserine + L-Cysteine <=> H+ + Acetate + Cystathionine  (cytosol)
   Genes: MAHDIM_00730 or MAHDIM_04655 or MAHDIM_11165

15. Cystathionine L-homocysteine-lyase (deaminating), EC 4.4.1.13, 4.4.1.6, 4.4.1.8
   H2O + Cystathionine => Pyruvate + NH3 + Homocysteine  (cytosol)
   Genes: MAHDIM_00730 or MAHDIM_04655

16. O-phosphorylhomoserine:selenocysteine Se-(3-amino-3-carboxypropyl)transferase, EC 2.5.1.48
   Selenocysteine + O-Phosphorylhomoserine <=> Phosphate + H+ + Selenocystathionine  (cytosol)
   Genes: MAHDIM_00730 or MAHDIM_04655 or MAHDIM_11165
   KEGG R04944; MetaNetX MNXR109239

17. O-succinylhomoserine lyase (methanethiol), EC 2.5.1.48
   MTTL + O-Succinyl-L-homoserine => H+ + L-Methionine + Succinate  (cytosol)
   Genes: MAHDIM_00730 or MAHDIM_04655 or MAHDIM_11165

18. S-Alkyl-L-cysteine alkylthiol-lyase (deaminating), EC 4.4.1.13, 4.4.1.6, 4.4.1.8
   H2O + H+ + S-Alkyl-L-cysteine => Pyruvate + NH3 + Alkyl thiol  (cytosol)
   Genes: MAHDIM_00730 or MAHDIM_04655
   KEGG R02953; MetaNetX MNXR107849

19. RS-CH2-CH(NH3+)COO- thiol-lyase (deaminating), EC 4.4.1.13, 4.4.1.6, 4.4.1.8
   H2O + H+ + S-Aryl-L-cysteine => Pyruvate + NH3 + RSH  (cytosol)
   Genes: MAHDIM_00730 or MAHDIM_04655
   KEGG R03528; MetaNetX MNXR108231

20. O-phosphorylhomoserine:selenocysteine Se-(3-amino-3-carboxypropyl)transferase, EC 2.5.1.48
   O-Phospho-L-homoserine + Selenocysteine => Phosphate + Selenocystathionine  (cytosol)
   Genes: MAHDIM_00730 or MAHDIM_04655 or MAHDIM_11165

Genes: MAHDIM_00730, MAHDIM_04655, MAHDIM_11165, MAHDIM_11170, MAHDIM_07165

Subsystem: L-methionine biosynthesis I